376_genome (pavan-kumar-s/community_modelling): docosahexaenoate biosynthesis III (6-desaturase, mammals)
Organism: an organism or community that the file does not name
5 reactions and 1 gene.

1. acyl-CoA oxidase (octadecanoyl-CoA), peroxisomal (rxn09475_c0), EC 1.3.3.6
   H+ + O2 + strcoa -> H2O2 + (2E)-Octadecenoyl-CoA  (cytosol)
   Genes: NODE_9_128667_129710

2. acyl-CoA oxidase (hexadecanoyl-CoA), peroxisomal (rxn09476_c0), EC 1.3.3.6
   O2 + Palmitoyl-CoA -> H2O2 + (2E)-Hexadecenoyl-CoA  (cytosol)
   Genes: NODE_9_128667_129710

3. acyl-CoA oxidase (rxn09477_c0), EC 1.3.3.6
   O2 + Myristoyl-CoA -> H2O2 + (2E)-Tetradecenoyl-CoA  (cytosol)
   Genes: NODE_9_128667_129710

4. acyl-CoA oxidase (dodecanoyl-CoA), peroxisomal (rxn09478_c0), EC 1.3.3.6
   O2 + Lauroyl-CoA -> H2O2 + (2E)-Dodecenoyl-CoA  (cytosol)
   Genes: NODE_9_128667_129710

5. acyl-CoA oxidase (decanoyl-CoA), peroxisomal (rxn09479_c0), EC 1.3.3.6
   O2 + Decanoyl-CoA -> H2O2 + (2E)-Decenoyl-CoA  (cytosol)
   Genes: NODE_9_128667_129710